# Propanoate metabolism - Mycoplasmoides gallisepticum WI01_2001.043-13-2P
KEGG pathway mgw00640
Organism: Mycoplasmoides gallisepticum WI01_2001.043-13-2P (Prokaryotes > Bacteria > Mycoplasmatota > Mycoplasmoides)
Projected from a reference pathway through KEGG orthologs, so not all of it need apply to this organism.
Class: Metabolism > Carbohydrate metabolism

Reactions:
  Propanoyl phosphate <=> Propanoyl-CoA. Propanoyl-CoA + Orthophosphate <=> Propanoyl phosphate + CoA (R00921, EC 2.3.1.8). Catalysed by phosphate acetyltransferase: pta (HFMG01WIA_4714).
  Enzyme N6-(dihydrolipoyl)lysine => Enzyme N6-(lipoyl)lysine. Enzyme N6-(dihydrolipoyl)lysine + NAD+ <=> Enzyme N6-(lipoyl)lysine + NADH + H+ (R07618, EC 1.8.1.4). Catalysed by dihydrolipoyl dehydrogenase: lpd (HFMG01WIA_3527).
  Propanoate <=> Propanoyl phosphate. ATP + Propanoate <=> ADP + Propanoyl phosphate (R01353, EC 2.7.2.1). Catalysed by acetate kinase: ackA (HFMG01WIA_3555).
  2-Hydroxybutanoic acid <=> 2-Oxobutanoate. 2-Hydroxybutanoic acid + NAD+ <=> 2-Oxobutanoate + NADH + H+ (R01000, EC 1.1.1.27). Catalysed by L-lactate dehydrogenase: ldh (HFMG01WIA_0476).
